One carbon pool by folate, Carbon fixation pathways in prokaryotes in an organism or community that the file does not name
Subsystem of Automatically generated from KEGG database (eljungqvist/eciGEL), a genome-scale metabolic model of an organism or community that the file does not name. It holds 3 reactions and 1 gene.

reaction | equation | compartment | EC | gene rule | PMID
Formate:tetrahydrofolate ligase (ADP-forming) | ATP + Formate + Tetrahydrofolate -> ADP + Orthophosphate + 10-Formyltetrahydrofolate | cytosol | 6.3.4.3 | IB49_03775 | -
5,10-methylenetetrahydrofolate:NADP+ oxidoreductase | NADPH + 5,10-Methenyltetrahydrofolate -> NADP+ + 5,10-Methylenetetrahydrofolate | cytosol | 1.5.1.5 | IB49_03775 | -
5,10-Methenyltetrahydrofolate 5-hydrolase (decyclizing) | H2O + 5,10-Methenyltetrahydrofolate -> H+ + 10-Formyltetrahydrofolate | cytosol | 3.5.4.9 | IB49_03775 | -